Cardiolipin Biosynthesis CL(16:0/22:5(7Z,10Z,13Z,16Z,19Z)/22:5(7Z,10Z,13Z,16Z,19Z)/16:1(9Z)) (SMP0027438, PW028315)

Organism: Homo sapiens
Category: Metabolite Pathway / Metabolic

Description
Cardiolipin (CL) is an important component of the inner mitochondrial membrane where it constitutes about 20% of the total lipid composition. It is essential for the optimal function of numerous enzymes that are involved in mitochondrial energy metabolism. (Wikipedia) Cardiolipin biosynthesis occurs mainly in the mitochondria, but there also exists an alternative synthesis route for CDP-diacylglycerol that takes place in the endoplasmic reticulum. This second route may supplement this pathway. All membrane-localized enzymes are coloured dark green in the image. First, dihydroxyacetone phosphate (or glycerone phosphate) from glycolysis is used by the cytosolic enzyme glycerol-3-phosphate dehydrogenase [NAD(+)] to synthesize sn-glycerol 3-phosphate. Second, the mitochondrial outer membrane enzyme glycerol-3-phosphate acyltransferase esterifies an acyl-group to the sn-1 position of sn-glycerol 3-phosphate to form 1-acyl-sn-glycerol 3-phosphate (lysophosphatidic acid or LPA). Third, the enzyme 1-acyl-sn-glycerol-3-phosphate acyltransferase converts LPA into phosphatidic acid (PA or 1,2-diacyl-sn-glycerol 3-phosphate) by esterifying an acyl-group to the sn-2 position of the glycerol backbone. PA is then transferred to the inner mitochondrial membrane to continue cardiolipin synthesis. Fourth, magnesium-dependent phosphatidate cytidylyltransferase catalyzes the conversion of PA into CDP-diacylglycerol. Fifth, CDP-diacylglycerol--glycerol-3-phosphate 3-phosphatidyltransferase synthesizes phosphatidylglycerophosphate (PGP). Sixth, phosphatidylglycerophosphatase and protein-tyrosine phosphatase dephosphorylates PGP to form phosphatidylglycerol (PG). Last, cardiolipin synthase catalyzes the synthesis of cardiolipin by transferring a phosphatidyl group from a second CDP-diacylglycerol to PG. It requires a divalent metal cation cofactor.

Proteins
Phosphatidate cytidylyltransferase 2 (CDS2, O95674); Cardiolipin synthase (CRLS1, Q9UJA2); CDP-diacylglycerol--glycerol-3-phosphate 3-phosphatidyltransferase, mitochondrial (PGS1, Q32NB8); Glycerol-3-phosphate acyltransferase 1, mitochondrial (GPAM, Q9HCL2); Glycerol-3-phosphate dehydrogenase [NAD(+)], cytoplasmic (GPD1, P21695); Phosphatidylglycerophosphatase and protein-tyrosine phosphatase 1 (PTPMT1, Q8WUK0); 1-acyl-sn-glycerol-3-phosphate acyltransferase epsilon (AGPAT5, Q9NUQ2)

Metabolites
CDP-DG(16:0/22:5(7Z,10Z,13Z,16Z,19Z)); CDP-DG(22:5(7Z,10Z,13Z,16Z,19Z)/16:1(9Z)); CL(16:0/22:5(7Z,10Z,13Z,16Z,19Z)/22:5(7Z,10Z,13Z,16Z,19Z)/16:1(9Z)); Clupanodonoyl-CoA; Coenzyme A; Cytidine monophosphate; Cytidine triphosphate; Dihydroxyacetone phosphate; Glycerol 3-phosphate; Hydrogen Ion; LPA(16:0/0:0); NAD; NADH; PA(16:0/22:5(7Z,10Z,13Z,16Z,19Z)); PG(16:0/22:5(7Z,10Z,13Z,16Z,19Z)); PGP(16:0/22:5(7Z,10Z,13Z,16Z,19Z)); Palmityl-CoA; Phosphate; Pyrophosphate; Water

Reactions and transport
1. NADH + Dihydroxyacetone phosphate + Hydrogen Ion => NAD + Glycerol 3-phosphate; catalysed by Glycerol-3-phosphate dehydrogenase [NAD(+)], cytoplasmic (GPD1)
2. Palmityl-CoA + Glycerol 3-phosphate => Coenzyme A + LPA(16:0/0:0); catalysed by Glycerol-3-phosphate acyltransferase 1, mitochondrial (GPAM)
3. Clupanodonoyl-CoA + LPA(16:0/0:0) => Coenzyme A + PA(16:0/22:5(7Z,10Z,13Z,16Z,19Z)); catalysed by 1-acyl-sn-glycerol-3-phosphate acyltransferase epsilon (AGPAT5)
4. PA(16:0/22:5(7Z,10Z,13Z,16Z,19Z)) + Cytidine triphosphate => CDP-DG(16:0/22:5(7Z,10Z,13Z,16Z,19Z)) + Pyrophosphate; catalysed by Phosphatidate cytidylyltransferase 2 (CDS2); EC 2.7.7.41
5. CDP-DG(16:0/22:5(7Z,10Z,13Z,16Z,19Z)) + Glycerol 3-phosphate => Cytidine monophosphate + PGP(16:0/22:5(7Z,10Z,13Z,16Z,19Z)); catalysed by CDP-diacylglycerol--glycerol-3-phosphate 3-phosphatidyltransferase, mitochondrial (PGS1); EC 2.7.8.5
6. Water + PGP(16:0/22:5(7Z,10Z,13Z,16Z,19Z)) => PG(16:0/22:5(7Z,10Z,13Z,16Z,19Z)) + Phosphate; catalysed by Phosphatidylglycerophosphatase and protein-tyrosine phosphatase 1 (PTPMT1)
7. PG(16:0/22:5(7Z,10Z,13Z,16Z,19Z)) + CDP-DG(22:5(7Z,10Z,13Z,16Z,19Z)/16:1(9Z)) => Cytidine monophosphate + CL(16:0/22:5(7Z,10Z,13Z,16Z,19Z)/22:5(7Z,10Z,13Z,16Z,19Z)/16:1(9Z)); catalysed by Cardiolipin synthase (CRLS1)

Linked pathways
Glycolysis via Dihydroxyacetone phosphate

References
PMID 16678169, PMID 21173190, PMID 22409430, PMID 18238778, PMID 16460752, PMID 24549054, PMID 7772607, PMID 14702039, PMID 17974005